One subsystem of SRR9220099.asm1 (Gibbons-Lab/2021_microbiome_course_data), a genome-scale metabolic model of an organism or community that the file does not name: 8 reactions and 13 genes.
The model file names no subsystems; reactions are grouped by the subsystem or pathway that their identifiers have in BiGG, VMH, KEGG or MetaCyc, so a group may be only a fragment of its pathway.

- ATP + D-Galactose -> ADP + D-Galactose 6-phosphate + H+ in the cytosol. A6PAG, encoded by k141_61_22.
- CTP + D-Fructose 6-phosphate -> CDP + D-Fructose 1,6-bisphosphate + H+ in the cytosol. CD6P, encoded by k141_99_52.
- D-Fructose 1-phosphate <-> Dihydroxyacetone phosphate + D-Glyceraldehyde in the cytosol. D Fructose 1 phosphate D glyceraldehyde 3 phosphate lyase (EC 4.1.2.13), encoded by k141_113_67 or k141_195_51 or k141_79_63.
- D-Fructose 6-phosphate + ITP -> D-Fructose 1,6-bisphosphate + H+ + IDP in the cytosol. ID6P, encoded by k141_99_52.
- GTP + H+ + D-Mannose 1-phosphate -> GDP-D-mannose + Diphosphate in the cytosol. Mannose 1 phosphate guanylyltransferase (EC 2.7.7.13), encoded by k141_195_9 or k141_226_52 or k141_86_25.
- H+ [extracellular space] + L-Rhamnose [extracellular space] -> H+ [cytosol] + L-Rhamnose [cytosol]. L-rhamnose transport via proton symport, encoded by k141_175_22.
- NAD+ + D-Sorbitol -> D-Fructose + H+ + NADH in the cytosol. D sorbitol dehydrogenase  D fructose producing (EC 1.1.1.14, 1.1.1.15), encoded by k141_151_11 or k141_175_21 or k141_175_23 or k141_97_23.
- D-Fructose 6-phosphate + UTP -> D-Fructose 1,6-bisphosphate + H+ + UDP in the cytosol. UTP:D-fructose-6-phosphate 1-phosphotransferase EC:2.7.1.11, encoded by k141_99_52.

Genes: k141_61_22, k141_99_52, k141_113_67, k141_195_51, k141_79_63, k141_195_9, k141_226_52, k141_86_25, k141_175_22, k141_151_11, k141_175_21, k141_175_23, k141_97_23

Subsystem: Fructose and mannose metabolism